matlab (SysBioChalmers/nomenclature-toolbox): superpathway of chorismate metabolism
Organism: an organism or community that the file does not name
3 reactions and 1 gene.
The model file names no subsystems; reactions are grouped by the subsystem or pathway that their identifiers have in BiGG, VMH, KEGG or MetaCyc, so a group may be only a fragment of its pathway.

1. GTP 7,8-8,9-dihydrolase, EC 3.5.4.16
   H2O + GTP → H+ + Formate + 7,8-Dihydroneopterin 3'-triphosphate  (cytosol)
   Genes: kb|g.23407.CDS.95

2. 1,4-dihydroxy-2-naphthoate octaprenyltransferase, EC 2.5.1.74
   Farnesylfarnesylgeraniol + H+ + 1-4-Dihydroxy-2-naphthoate → PPi + CO2 + 2-Demethylmenaquinol 8  (cytosol)
   Genes: unknown gene

3. S-adenosylmethione:2-demthylmenaquinole methyltransferase (menaquinone 8), EC 2.1.1.163
   S-Adenosyl-L-methionine + 2-Demethylmenaquinol 8 → H+ + S-Adenosyl-homocysteine + Menaquinol 8  (cytosol)
   Genes: unknown gene